One subsystem of AGORA2 Helicobacter pylori GAM260Bi, a genome-scale metabolic model of Helicobacter pylori GAM260Bi, version 2.01: 11 reactions and 10 genes.
Reactions are grouped by the subsystem they have in other AGORA2 strains.

1. acyl-carrier protein synthase, EC 2.7.8.7
   apoprotein + CoA => acyl carrier protein + H+ + adenosine 3,5-bismonophosphate(4-)  (cytoplasm)
   Genes: HMPREF1417_RS02795

2. 3-methyl-2-oxobutanoate hydroxymethyltransferase, EC 2.1.2.11
   3-methyl-2-oxobutanoate + H2O + 5,10-Methylenetetrahydrofolate => 2-Dehydropantoate + 5,6,7,8-Tetrahydrofolate  (cytoplasm)
   Genes: 1159045.3.404.peg

3. 2 dehydropantoate 2 reductase, EC 1.1.1.169
   2-Dehydropantoate + H+ + NADPH <=> NADP+ + (R)-Pantoate  (cytoplasm)
   Genes: HMPREF1417_RS06270 or WP_001207752.1

4. pantothenate synthase, EC 6.3.2.1
   beta-alanine + ATP + (R)-Pantoate => AMP + H+ + (R)-Pantothenate + Diphosphate  (cytoplasm)
   Genes: 1159045.3.1048.peg

5. Pantothenate Kinase, EC 2.7.1.33
   ATP + (R)-Pantothenate => D-4-Phosphopantothenate + ADP + H+  (cytoplasm)
   Genes: 1159045.3.700_9.peg

6. Phosphopantothenate-Cysteine Ligase, EC 6.3.2.-, 6.3.2.5
   D-4-Phosphopantothenate + ATP + L-cysteine => N-((R)-4-Phosphopantothenoyl)-L-cysteine + AMP + H+ + Diphosphate  (cytoplasm)
   Genes: HMPREF1417_RS02630

7. Phosphopantothenoylcysteine Decarboxylase, EC 4.1.1.36
   N-((R)-4-Phosphopantothenoyl)-L-cysteine + H+ => CO2 + Pantetheine 4-phosphate  (cytoplasm)
   Genes: 1159045.3.33.peg

8. Phosphopantetheine Adenylyltransferase (Ec 2.7.7.3)
   ATP + H+ + Pantetheine 4-phosphate => Dephospho-CoA + Diphosphate  (cytoplasm)
   Genes: 1159045.3.1229_15.peg

9. Dephospho Coenzyme A Kinase, EC 2.7.1.24
   ATP + Dephospho-CoA => ADP + CoA + H+  (cytoplasm)
   Genes: 1159045.3.42_12.peg

10. ATP:Pantothenate 4-Phosphotransferase, EC 2.7.1.33
   ATP + pantetheine <=> ADP + H+ + Pantetheine 4-phosphate  (cytoplasm)
   Genes: 1159045.3.700_9.peg

11. (R)-4-Phosphopantothenate:L-Cysteine Ligase Ec:6.3.2.5
   D-4-Phosphopantothenate + CTP + L-cysteine => N-((R)-4-Phosphopantothenoyl)-L-cysteine + CMP + H+ + Diphosphate  (cytoplasm)
   Genes: 1159045.3.33.peg

Genes: HMPREF1417_RS02795, 1159045.3.42_12.peg, HMPREF1417_RS06270, WP_001207752.1, 1159045.3.404.peg, 1159045.3.1048.peg, 1159045.3.700_9.peg, 1159045.3.33.peg, HMPREF1417_RS02630, 1159045.3.1229_15.peg

Subsystem: CoA synthesis